AGORA2 Escherichia coli 3006: Methane metabolism
Organism: Escherichia coli 3006
5 reactions and 8 genes.

- D-arabino-6-Phospho-hex-3-ulose <-> D-Fructose 6-phosphate in the cytosol. 6-phospho-3-hexuloisomerase (EC 5.3.1.27), encoded by (EC3006_RS12540 or WP_000116014.1) or (EC3006_RS04500 or WP_001149592.1).
- alpha,beta-Dihydroxyethyl-ThDP + formaldehyde <-> glycerone + H+ + Thiamine diphosphate in the cytosol. alpha,beta-Dihydroxyethyl-TPP:formaldehyde glycolaldehydetransferase, encoded by WP_000006815.1.
- formaldehyde + D-xylulose 5-phosphate(2-) <-> glycerone + Glyceraldehyde 3-phosphate in the cytosol. D-Xylulose-5-phosphate:formaldehyde glycolaldehydetransferase, encoded by WP_000006815.1.
- hydroxymethylglutathione + NAD+ <-> S-formylglutathionate(1-) + H+ + NADH in the cytosol. formaldehyde dehydrogenase (EC 1.1.1, 1.1.1.284), encoded by WP_000842102.1 or EC3006_RS21085.
- S-(hydroxymethyl)glutathione(1-) + NADP+ <-> S-formylglutathionate(1-) + H+ + NADPH in the cytosol. S-(hydroxymethyl)glutathione:NADP+ oxidoreductase (EC 1.1.1.284), encoded by WP_000646143.1 or (EC3006_RS21085 or WP_000842102.1).